YL58 (AGStecher/OMM12-Resource): fatty acid beta-oxidation V (unsaturated, odd number, di-isomerase-dependent)
Organism: Blautia producta
5 reactions and 1 gene.

reaction | equation | compartment | EC | gene rule | PMID
acyl-CoA oxidase (octadecanoyl-CoA), peroxisomal | H+ + O2 + strcoa => H2O2 + (2E)-Octadecenoyl-CoA | cytosol | 1.3.3.6 | QQQ92467_1 | -
acyl-CoA oxidase (hexadecanoyl-CoA), peroxisomal | O2 + Palmitoyl-CoA => H2O2 + (2E)-Hexadecenoyl-CoA | cytosol | 1.3.3.6 | QQQ92467_1 | -
acyl-CoA oxidase | O2 + Myristoyl-CoA => H2O2 + (2E)-Tetradecenoyl-CoA | cytosol | 1.3.3.6 | QQQ92467_1 | -
acyl-CoA oxidase (dodecanoyl-CoA), peroxisomal | O2 + Lauroyl-CoA => H2O2 + (2E)-Dodecenoyl-CoA | cytosol | 1.3.3.6 | QQQ92467_1 | -
acyl-CoA oxidase (decanoyl-CoA), peroxisomal | O2 + Decanoyl-CoA => H2O2 + (2E)-Decenoyl-CoA | cytosol | 1.3.3.6 | QQQ92467_1 | -